Path2Models BMID000000140373: Glyoxylate and dicarboxylate metabolism
Organism: Thermoplasma acidophilum (strain ATCC 25905 / DSM 1728 / JCM 9062 / NBRC 15155 / AMRC-C165)
20 reactions and 23 genes.
The model assigns no subsystems; reactions are grouped by the KEGG pathway of their KEGG reaction, so a group may be only a fragment of its pathway. Arrows are two-way because the pipeline did not curate directions.

1. isocitrate hydro-lyase (cis-aconitate-forming), EC 4.2.1.3
   H2O + cis-aconitate(3-) <=> isocitrate(3-)  (intracellular)
   Genes: Ta0112

2. citrate hydro-lyase (cis-aconitate-forming), EC 4.2.1.3, 4.2.1.4
   H2O + cis-aconitate(3-) <=> citrate  (intracellular)
   Genes: Ta0112

3. acetyl-CoA:oxaloacetate C-acetyltransferase (thioester-hydrolysing), EC 2.3.3.1, 2.3.3.3, 4.1.3.7
   H2O + acetyl-CoA(4-) + oxaloacetate <=> H(+) + CoA + citrate  (intracellular)
   Genes: Ta0169 or Ta0819

4. Acetyl-CoA:acetyl-CoA C-acetyltransferase, EC 2.3.1.16, 2.3.1.9
   CoA + acetoacetyl-CoA(4-) <=> 2 acetyl-CoA(4-)  (intracellular)
   Genes: Ta0030 or Ta0296 or Ta0351 or Ta0582 or Ta1456

5. L-Glutamate:ammonia ligase (ADP-forming), EC 6.3.1.2
   H(+) + L-glutamine zwitterion + ADP + phosphate <=> NH4(+) + ATP + L-glutamate  (intracellular)
   Genes: Ta1498

6. glycine synthase, EC 1.4.4.2, 1.8.1.4, 2.1.2.10
   glycine + (6S)-5,6,7,8-tetrahydrofolate + NAD(+) <=> NADH(2-) + CO(2) + NH4(+) + (6R)-5,10-methylenetetrahydrofolate  (intracellular)
   Genes: Ta1366m or Ta0010m

7. Formate:NAD+ oxidoreductase, EC 1.2.1.2
   formate + NAD(+) <=> NADH(2-) + CO(2)  (intracellular)
   Genes: Ta0045m or Ta0425

8. (S)-malate:NAD+ oxidoreductase, EC 1.1.1.299, 1.1.1.37, 1.1.1.38
   H(+) + NADH(2-) + oxaloacetate <=> NAD(+) + (S)-malate  (intracellular)
   Genes: Ta0952

9. D-Glycerate:NAD+ 2-oxidoreductase, EC 1.1.1.26, 1.1.1.29, 1.1.1.79, 1.1.1.81
   H(+) + NADH(2-) + 3-hydroxypyruvate <=> D-glycerate + NAD(+)  (intracellular)
   Genes: Ta0858

10. D-Glycerate:NADP+ 2-oxidoreductase, EC 1.1.1.79, 1.1.1.81, 1.1.1.92
   H(+) + 3-hydroxypyruvate + NADPH <=> D-glycerate + NADP(+)  (intracellular)
   Genes: Ta0858

11. glycolate:NADP+ oxidoreductase, EC 1.1.1.26, 1.1.1.79
   H(+) + NADPH + glyoxylate <=> glycolate + NADP(+)  (intracellular)
   Genes: Ta0542 or Ta0858

12. Glycolate:oxygen 2-oxidoreductase, EC 1.1.3.-, 1.1.3.15
   hydrogen peroxide + glyoxylate <=> glycolate + dioxygen  (intracellular)
   Genes: Ta0542 or Ta0858

13. glycolaldehyde:NAD+ oxidoreductase, EC 1.2.1.21
   H2O + glycolaldehyde + NAD(+) <=> 2 H(+) + NADH(2-) + glycolate  (intracellular)
   Genes: Ta0809

14. 2-Phosphoglycolate phosphohydrolase, EC 3.1.3.18
   H2O + 2-phosphonatoglycolate(3-) <=> glycolate + phosphate  (intracellular)
   Genes: Ta0845

15. Glycolate:NAD+ oxidoreductase, EC 1.1.1.26, 1.1.1.29, 1.1.1.79
   H(+) + NADH(2-) + glyoxylate <=> glycolate + NAD(+)  (intracellular)
   Genes: Ta0858 or Ta0542

16. glycolate:acceptor 2-oxidoreductase, EC 1.1.99.14
   AH2 + glyoxylate <=> glycolate + an oxidized electron acceptor  (intracellular)
   Genes: Ta0542 or Ta0858

17. D-Ribulose 1,5-bisphosphate oxygenase, EC 4.1.1.-, 4.1.1.39
   2 H(+) + 3-phospho-D-glycerate + 2-phosphonatoglycolate(3-) <=> D-ribulose 1,5-bisphosphate(4-) + dioxygen  (intracellular)
   Genes: Ta0228

18. 5,10-Methylenetetrahydrofolate:glycine hydroxymethyltransferase, EC 2.1.2.1
   (6R)-5,10-methylenetetrahydrofolate + H2O + glycine <=> L-serine + (6S)-5,6,7,8-tetrahydrofolate  (intracellular)
   Genes: Ta0811 or Ta1509 or Ta0010m

19. L-Serine:glyoxylate aminotransferase, EC 2.6.1.45
   L-serine + glyoxylate <=> glycine + 3-hydroxypyruvate  (intracellular)
   Genes: Ta0811 or Ta1509

20. (R)-Methylmalonyl-CoA CoA-carbonylmutase, EC 5.4.99.2
   succinyl-CoA(5-) <=> (R)-methylmalonyl-CoA(5-)  (intracellular)
   Genes: Ta0462 or Ta0463

Genes: Ta0112, Ta0169, Ta0819, Ta0952, Ta0030, Ta0296, Ta0351, Ta0582, Ta1456, Ta1498, Ta0858, Ta0811, Ta1509, Ta0010m, Ta0462, Ta0463, Ta0542, Ta0045m, Ta0425, Ta0809, Ta0845, Ta1366m, Ta0228